AGORA2 Helicobacter pylori NQ1707, a genome-scale metabolic model of Helicobacter pylori NQ1707: subsystems with one or two reactions
Reactions are grouped by the subsystem they have in other AGORA2 strains.

1. 2-Dehydro-3-deoxy-L-arabinonate hydro-lyase, EC 4.2.1.43
   2-Dehydro-3-deoxy-L-pentonate -> 2,5-Dioxopentanoate + Water  (cytoplasm)
   Genes: WP_000659830.1 or HPNQ1707_RS05800
2. L-Gulono-1,4-lactone lactonohydrolase
   L-gulono-1,4-lactone + Water <-> L-gulonate + proton  (cytoplasm)
   Genes: WP_000173981.1
Subsystem: Ascorbate and aldarate metabolism

1. 4-oxalocrotonate tautomerase, EC 5.3.2.6
   2-Hydroxymuconate <-> 4-Oxalocrotonate  (cytoplasm)
   Genes: HPNQ1707_RS00060
Subsystem: Benzoate degradation

1. 2-hydroxyglutarate dehydrogenase, EC 1.1.99.2
   2-Oxoglutarate + proton + Nicotinamide adenine dinucleotide - reduced <-> 2-hydroxyglutarate + Nicotinamide adenine dinucleotide  (cytoplasm)
   Genes: WP_000285051.1 or HPNQ1707_RS01470
Subsystem: Butanoate metabolism

1. 2-Isopentenyl-diphosphate:ATP delta2-isopentenyltransferase
   ATP + Dimethylallyl diphosphate + proton <-> Isopentenyladenosine-5-triphosphate + Diphosphate  (cytoplasm)
   Genes: WP_000636046.1 or HPNQ1707_RS06990
2. 2-Isopentenyl-diphosphate:ADP delta2-isopentenyltransferase
   ADP + Dimethylallyl diphosphate + proton <-> Isopnetenyladenosine-5-diphosphate + Diphosphate  (cytoplasm)
   Genes: WP_000636046.1 or HPNQ1707_RS06990
Subsystem: Zeatin biosynthesis

1. 3-Hydroxypropionyl-CoA hydro-lyase
   3-hydroxypropanoyl-CoA(4-) <-> Water + acryloyl-CoA(4-)  (cytoplasm)
   Genes: HPNQ1707_RS07690 or WP_001124054.1
Subsystem: Carbon fixation pathways in prokaryotes

1. 4 hydroxybenzoate carboxy lyase phenol forming
   4-hydroxybenzoate + proton <-> Carbon dioxide + Phenol  (cytoplasm)
   Genes: WP_000226215.1
2. Acylamide aminohydrolase, EC 3.5.1.4
   Benzamide + Water -> benzoate + Ammonium  (cytoplasm)
   Genes: HPNQ1707_RS03105
Subsystem: Aminobenzoate degradation

1. UDP-apiose:apigenin 7-O-beta-D-glucoside 2-O-beta-D-apiofuranosyltransferase
   Apigenin 7-O-beta-D-glucoside + UDP-apiose <-> Apigenin 7-O-[beta-D-apiosyl-(1->2)-beta-D-glucoside] + proton + UDP  (cytoplasm)
   Genes: HPNQ1707_RS03170
Subsystem: Plant polysaccharide degradation

1. Acetyl-CoA:cortisol O-acetyltransferase
   Acetyl-CoA + cortisol <-> Coenzyme A + Hydrocortisone acetate  (cytoplasm)
   Genes: WP_000886345.1
Subsystem: Steroid metabolism

1. Adenine Phosphoribosyltransferase, EC 2.4.2.7, 2.4.2.8
   Adenine + 5-Phospho-alpha-D-ribose 1-diphosphate -> AMP + Diphosphate  (cytoplasm)
   Genes: HPNQ1707_RS04110 or WP_001006114.1
2. Guanine Phosphoribosyltransferase, EC 2.4.2.22, 2.4.2.7, 2.4.2.8
   Guanine + 5-Phospho-alpha-D-ribose 1-diphosphate -> GMP + Diphosphate  (cytoplasm)
   Genes: HPNQ1707_RS07820
Subsystem: Nucleotide salvage pathway

1. biuret amidohydrolase
   Biuret + Water <-> Allophanate + Ammonium  (cytoplasm)
   Genes: WP_001185823.1 or HPNQ1707_RS02055
2. Biuret amidohydrolase
   Biuret + Water + proton <-> Carbon dioxide + Ammonium + Urea  (cytoplasm)
   Genes: HPNQ1707_RS02055 or WP_001185823.1
Subsystem: Atrazine degradation

1. Benzamide diffusion extracellular to periplasm
   Benzamide [extracellular] <-> Benzamide [periplasm]
Subsystem: Transport, extracellular

1. (3S)-citryl-CoA oxaloacetate-lyase (acetyl-CoA-forming)
   (3S)-Citryl-CoA <-> Acetyl-CoA + proton + Oxaloacetate  (cytoplasm)
   Genes: WP_000208848.1 or HPNQ1707_RS03110
Subsystem: C5-branched dibasic acid metabolism

1. Cytochrome c peroxidase, EC 1.11.1.5
   2 Ferrocytochrome C + Hydrogen peroxide + 2 proton -> 2 Ferricytochrome c + 2 Water  (cytoplasm)
   Genes: WP_000881232.1
2. Inorganic Diphosphatase, EC 3.6.1.1
   Water + Diphosphate -> proton + 2 hydrogenphosphate  (cytoplasm)
   Genes: HPNQ1707_RS00295 or WP_001047002.1
Subsystem: Oxidative phosphorylation

1. Diphosphomevalonate Decarboxylase, Cytosol
   (R)-5-Diphosphomevalonate + ATP -> ADP + Carbon dioxide + Isopentenyl diphosphate + hydrogenphosphate  (cytoplasm)
   Genes: WP_001991806.1
2. (2E,6E)-farnesyl-diphosphate diphosphate-lyase(alpha-farnesene-forming)
   Farnesyl diphosphate <-> alpha-Farnesene + Diphosphate  (cytoplasm)
   Genes: WP_001094066.1 or HPNQ1707_RS04535
Subsystem: Squalene and cholesterol synthesis

1. alpha,beta-Dihydroxyethyl-TPP:formaldehyde glycolaldehydetransferase
   alpha,beta-Dihydroxyethyl-ThDP + formaldehyde <-> glycerone + proton + Thiamine diphosphate  (cytoplasm)
   Genes: WP_001991980.1
2. D-Xylulose-5-phosphate:formaldehyde glycolaldehydetransferase
   formaldehyde + D-xylulose 5-phosphate(2-) <-> glycerone + Glyceraldehyde 3-phosphate  (cytoplasm)
   Genes: WP_001991980.1
Subsystem: Methane metabolism

1. glutamyl-tRNA reductase, EC 1.2.1.70
   L-Glutamyl-tRNA(Glu) + proton + Nicotinamide adenine dinucleotide phosphate - reduced -> L-Glutamate 1-semialdehyde + Nicotinamide adenine dinucleotide phosphate + tRNA (Glu)  (cytoplasm)
   Genes: WP_000418325.1 or HPNQ1707_RS03385
2. Glutamyl-tRNA synthetase, EC 6.1.1.17
   ATP + L-glutamate + tRNA (Glu) -> AMP + L-Glutamyl-tRNA(Glu) + Diphosphate  (cytoplasm)
   Genes: HPNQ1707_RS00660
Subsystem: tRNA Charging

1. Glycolate oxidase, EC 1.1.3.15
   glycolate + O2 -> glyoxylate + Hydrogen peroxide  (cytoplasm)
   Genes: HPNQ1707_RS04370
2. (S)-2-Hydroxy-acid:oxygen 2-oxidoreductase
   O2 + (S)-2-Hydroxy acid <-> 2-Oxocarboxylate + Hydrogen peroxide  (cytoplasm)
   Genes: HPNQ1707_RS04370
Subsystem: Glyoxylate and dicarboxylate metabolism

1. geranial:NAD+ oxidoreductase
   Water + Nicotinamide adenine dinucleotide + trans-Citral <-> Geranic acid + 2 proton + Nicotinamide adenine dinucleotide - reduced  (cytoplasm)
   Genes: WP_000860948.1 or HPNQ1707_RS07380
Subsystem: Geraniol degradation

1. Sphingomyelin Phosphodiesterase, EC 3.1.4.12
   Water + sphingomyelin betaine -> choline phosphate(1-) + N-acylsphingosine + proton  (cytoplasm)
   Genes: HPNQ1707_RS01425 or WP_000733550.1
Subsystem: Sphingolipid metabolism

1. 3-Sulfoalanine Carboxy-Lyase, EC 4.1.1.15, 4.1.1.29
   L-cysteate(1-) + proton -> Carbon dioxide + Taurine  (cytoplasm)
   Genes: HPNQ1707_RS00570 or WP_001158593.1
2. L-arginine:taurine amidinotransferase
   L-arginine + Taurine <-> Ornithine + Taurocyamine  (cytoplasm)
   Genes: WP_001155119.1 or HPNQ1707_RS07415
Subsystem: Taurine and hypotaurine metabolism

1. [Protein]-L-serine epimerase
   Protein serine <-> [Protein]-D-serine  (cytoplasm)
   Genes: HPNQ1707_RS04230 or WP_000690376.1
2. ATP:protein-L-histidine N(pi)-phosphotransferase
   ATP + Protein histidine -> ADP + proton + Protein N-pros-phosphohistidine  (cytoplasm)
   Genes: WP_000404811.1 or HPNQ1707_RS04875
Subsystem: Histone phosphorylation

1. cis-2-Methyl-5-isopropylhexa-2,5-dienal dehydrogenase
   cis-2-Methyl-5-isopropylhexa-2,5-dienal + Water + Nicotinamide adenine dinucleotide <-> cis-2-Methyl-5-isopropylhexa-2,5-dienoic acid + 2 proton + Nicotinamide adenine dinucleotide - reduced  (cytoplasm)
   Genes: WP_000860948.1 or HPNQ1707_RS07380
2. trans-2-Methyl-5-isopropylhexa-2,5-dienal dehydrogenase
   Water + Nicotinamide adenine dinucleotide + trans-2-Methyl-5-isopropylhexa-2,5-dienal <-> 2 proton + Nicotinamide adenine dinucleotide - reduced + trans-2-Methyl-5-isopropylhexa-2,5-dienoic acid  (cytoplasm)
   Genes: HPNQ1707_RS07380 or WP_000860948.1
Subsystem: Limonene and pinene degradation

1. Spore photoproduct lyase (EC 4.1.99.-)
   2-Methylnaphthalene + Fumarate -> Naphthyl-2-methyl-succinic acid  (cytoplasm)
   Genes: WP_000601467.1
Subsystem: Naphthalene degradation

1. nitrate reductase NADPH, EC 1.7.1.3
   proton + Nicotinamide adenine dinucleotide phosphate - reduced + Nitrate -> Water + Nicotinamide adenine dinucleotide phosphate + Nitrite  (cytoplasm)
   Genes: HPNQ1707_RS07355
Subsystem: Nitrogen metabolism

1. (Z)-phenylacetaldehyde-oxime hydro-lyase
   (Z)-Phenylacetaldehyde oxime <-> Benzyl cyanide + Water  (cytoplasm)
   Genes: HPNQ1707_RS02010 or WP_000917988.1
Subsystem: Cyanoamino acid metabolism

1. S-Adenosyl-L-methionine:unsaturated-phospholipid methyltransferase
   S-Adenosyl-L-methionine + Phospholipid olefinic fatty acid <-> S-Adenosyl-L-homocysteine + proton + Phospholipid methylene fatty acid  (cytoplasm)
   Genes: HPNQ1707_RS06695
Subsystem: Isoquinoline alkaloid biosynthesis

1. Selanocystathionine Beta-Synthase, EC 4.2.1.22
   Selenohomocysteine + L-serine -> Water + Selenocystathionine  (cytoplasm)
   Genes: HPNQ1707_RS01410
Subsystem: Selenoamino acid metabolism

1. Peptide-methionine thioredoxin-disulfide S-oxidoreductase
   Water + Peptide-L-methionine + Oxidized thioredoxin <-> Peptide-L-methionine (R)-S-oxide + Reduced thioredoxin  (cytoplasm)
   Genes: WP_000866615.1 or HPNQ1707_RS06315
Subsystem: Others

1. Isocitrate:NADP+ Oxidoreductase (Decarboxylating) Ec:1.1.1.42
   Isocitrate + Nicotinamide adenine dinucleotide phosphate <-> oxalatosuccinate(3-) + proton + Nicotinamide adenine dinucleotide phosphate - reduced  (cytoplasm)
   Genes: HPNQ1707_RS05880
2. Oxalosuccinate:NADP+ Oxidoreductase (Decarboxylating) Ec:1.1.1.42
   oxalatosuccinate(3-) + proton -> 2-Oxoglutarate + Carbon dioxide  (cytoplasm)
   Genes: HPNQ1707_RS05880
Subsystem: Unassigned

1. Alcohol Dehydrogenase Bile Acid Biosynthesis
   Nicotinamide adenine dinucleotide + 5beta-cholestane-3alpha,7alpha,26-triol <-> proton + Nicotinamide adenine dinucleotide - reduced + 3alpha,7alpha-dihydroxy-5beta-cholestan-26-al  (cytoplasm)
   Genes: HPNQ1707_RS07710
Subsystem: Bile acid synthesis